Glutathione metabolism in Nonlabens dokdonensis DSW-6
Subsystem of KBase model GCF_000332115.1, a genome-scale metabolic model of Nonlabens dokdonensis DSW-6. It holds 3 reactions and 5 genes.
The model file names no subsystems; reactions are grouped by the subsystem or pathway that their identifiers have in BiGG, VMH, KEGG or MetaCyc, so a group may be only a fragment of its pathway.

reaction | equation | compartment | EC | gene rule | PMID
L-cysteinylglycine dipeptidase | H2O + Cys-Gly ⇌ Glycine + L-Cysteine | cytosol | 3.4.11.1, 3.4.11.2, 3.4.11.23 | DDD_RS09780 or DDD_RS15800 or (DDD_RS16380 and DDD_RS07220) or (DDD_RS16380 and DDD_RS07220) | -
gamma-L-Glutamyl-L-cysteine:glycine ligase (ADP-forming) | ATP + Glycine + gamma-Glutamylcysteine → ADP + Phosphate + GSH + H+ | cytosol | 6.3.2.3 | DDD_RS14525 | -
glutathione gamma-glutamylaminopeptidase | L-Glutamate + Cys-Gly → H2O + GSH | cytosol | 2.3.2.2, 3.4.19.13 | - | -